Histidine metabolism in an organism or community that the file does not name
Subsystem of bin31_SPAdes_re-assembly_contigs.fa_assembly.RAST.mdl (vicru93/Community-scale-metabolic-modelling-in-AD), a genome-scale metabolic model of an organism or community that the file does not name. It holds 15 reactions and 21 genes.
The model file names no subsystems; reactions are grouped by the subsystem or pathway that their identifiers have in BiGG, VMH, KEGG or MetaCyc, so a group may be only a fragment of its pathway.

reaction | equation | compartment | EC | gene rule | PMID
5-Amino-2-oxopentanoate:2-oxoglutarate aminotransferase | 2-Oxoglutarate + L-histidinol-phosphate <-> L-Glutamate + imidazole acetol-phosphate | cytosol | 2.6.1.9 | bin31_SPAdes_re-assembly_contigs.fa_assembly.RAST.CDS.1911_mRNA and bin31_SPAdes_re-assembly_contigs.fa_assembly.RAST.CDS.1911 | -
5-Formiminotetrahydrofolate:L-glutamate N-formiminotransferase | L-Glutamate + 5-Formiminotetrahydrofolate <-> Tetrahydrofolate + N-Formimino-L-glutamate | cytosol | 2.1.2.5 | (bin31_SPAdes_re-assembly_contigs.fa_assembly.RAST.CDS.1708 and bin31_SPAdes_re-assembly_contigs.fa_assembly.RAST.CDS.1912) or (bin31_SPAdes_re-assembly_contigs.fa_assembly.RAST.CDS.1708 and bin31_SPAdes_re-assembly_contigs.fa_assembly.RAST.CDS.1912) | -
1-(5-phospho-D-ribosyl)-ATP:diphosphate phospho-alpha-D-ribosyl-transferase | ATP + PRPP -> PPi + H+ + Phosphoribosyl-ATP | cytosol | 2.4.2.17 | bin31_SPAdes_re-assembly_contigs.fa_assembly.RAST.CDS.1909 | -
Phosphoribosyl-ATP pyrophosphohydrolase | H2O + Phosphoribosyl-ATP -> PPi + 2 H+ + Phosphoribosyl-AMP | cytosol | 3.6.1.31 | - | -
1-(5-phospho-D-ribosyl)-AMP 1,6-hydrolase | Phosphoribosyl-AMP + H2O -> phosphoribosylformiminoaicar-phosphate | cytosol | 3.5.4.19 | - | -
N-(5'-Phospho-D-ribosylformimino)-5-amino-1- (5''-phospho-D-ribosyl)-4-imidazolecarboxamide ketol-isomerase | H+ + phosphoribosylformiminoaicar-phosphate -> phosphoribulosylformimino-AICAR-phosphate | cytosol | 5.3.1.16 | - | -
Imidazole-glycerol-3-phosphate synthase | L-Glutamine + phosphoribulosylformimino-AICAR-phosphate -> D-erythro-imidazol-glycerol-phosphate + L-Glutamate + 2 H+ + AICAR | cytosol | 2.4.2.-, 4.3.2.10, 4.1.3.- | - | -
D-erythro-1-(Imidazol-4-yl)glycerol 3-phosphate hydro-lyase | D-erythro-imidazol-glycerol-phosphate -> H2O + imidazole acetol-phosphate | cytosol | 4.2.1.19 | - | -
L-Histidinol-phosphate phosphohydrolase | H2O + L-histidinol-phosphate -> Phosphate + L-Histidinol | cytosol | 3.1.3.15 | bin31_SPAdes_re-assembly_contigs.fa_assembly.RAST.CDS.888_mRNA and bin31_SPAdes_re-assembly_contigs.fa_assembly.RAST.CDS.888 | -
L-Histidinol:NAD+ oxidoreductase | NAD + L-Histidinol <-> NADH + H+ + L-Histidinal | cytosol | 1.1.1.23 | bin31_SPAdes_re-assembly_contigs.fa_assembly.RAST.CDS.1910 and bin31_SPAdes_re-assembly_contigs.fa_assembly.RAST.CDS.1910_mRNA | -
L-Histidinal:NAD+ oxidoreductase | H2O + NAD + L-Histidinal -> NADH + 2 H+ + L-Histidine | cytosol | 1.1.1.23 | bin31_SPAdes_re-assembly_contigs.fa_assembly.RAST.CDS.1910 and bin31_SPAdes_re-assembly_contigs.fa_assembly.RAST.CDS.1910_mRNA | -
L-histidine ammonia-lyase (urocanate-forming) | L-Histidine -> NH3 + Urocanate | cytosol | 4.3.1.3 | bin31_SPAdes_re-assembly_contigs.fa_assembly.RAST.CDS.1705 and bin31_SPAdes_re-assembly_contigs.fa_assembly.RAST.CDS.1705_mRNA and bin31_SPAdes_re-assembly_contigs.fa_assembly.RAST.CDS.955 and bin31_SPAdes_re-assembly_contigs.fa_assembly.RAST.CDS.955_mRNA | -
4,5-Dihydro-4-oxo-5-imidazolepropanoate hydro-lyase | H+ + 4-Imidazolone-5-propanoate <-> H2O + Urocanate | cytosol | 4.2.1.49 | bin31_SPAdes_re-assembly_contigs.fa_assembly.RAST.CDS.2375_mRNA and bin31_SPAdes_re-assembly_contigs.fa_assembly.RAST.CDS.1481_mRNA and bin31_SPAdes_re-assembly_contigs.fa_assembly.RAST.CDS.1481 and bin31_SPAdes_re-assembly_contigs.fa_assembly.RAST.CDS.2375 | -
4-imidazolone-5-propanoate amidohydrolase | H2O + H+ + 4-Imidazolone-5-propanoate -> N-Formimino-L-glutamate | cytosol | 3.5.2.7 | bin31_SPAdes_re-assembly_contigs.fa_assembly.RAST.CDS.1706 and bin31_SPAdes_re-assembly_contigs.fa_assembly.RAST.CDS.1706_mRNA | -
Imidazole acetaldehyde:NAD+ oxidoreductase | H2O + NAD + Imidazole acetaldehyde -> NADH + 2 H+ + 4-Imidazoleacetate | cytosol | 1.2.1.3 | bin31_SPAdes_re-assembly_contigs.fa_assembly.RAST.CDS.2341_mRNA and bin31_SPAdes_re-assembly_contigs.fa_assembly.RAST.CDS.2341 | -